# Pyruvate metabolism - Bacillus sp. HBCD-sjtu
KEGG pathway bahb00620
Organism: Bacillus sp. HBCD-sjtu (Prokaryotes > Bacteria > Bacilli > Bacillus)
Derived from the reference map by orthology, which does not show that the pathway is active here.
Only part of this genome's gene assignments is listed here.
Class: Metabolism > Carbohydrate metabolism

Reactions
* Enzyme N6-(dihydrolipoyl)lysine <=> Enzyme N6-(lipoyl)lysine. Enzyme N6-(dihydrolipoyl)lysine + NAD+ <=> Enzyme N6-(lipoyl)lysine + NADH + H+ (R07618, EC 1.8.1.4). Catalysed by dihydrolipoyl dehydrogenase: lpdA (CU648_00175), lpdA (CU648_06190), lpdA (CU648_07230).
* Acetyl-CoA <=> Acetyl phosphate. Acetyl-CoA + Orthophosphate <=> CoA + Acetyl phosphate (R00230, EC 2.3.1.8). Catalysed by phosphate acetyltransferase: pta (CU648_13800).
* Pyruvate => Oxaloacetate. ATP + Pyruvate + HCO3- <=> ADP + Orthophosphate + Oxaloacetate (R00344, EC 6.4.1.1). Catalysed by pyruvate carboxylase: pyc (CU648_06070).
* Oxaloacetate <=> Phosphoenolpyruvate. ATP + Oxaloacetate <=> ADP + Phosphoenolpyruvate + CO2 (R00341, EC 4.1.1.49). Catalysed by phosphoenolpyruvate carboxykinase (ATP): pckA (CU648_10535).
* (S)-Malate <=> Fumarate. (S)-Malate <=> Fumarate + H2O (R01082, EC 4.2.1.2). Catalysed by fumarate hydratase, class II: fumC (CU648_23660).

Modules complete in this genome
* Phosphate acetyltransferase-acetate kinase pathway, acetyl-CoA => acetate (M00579)
